KBase model GCF_001548015.1: Propanoate metabolism
Organism: Methylobacterium aquaticum
6 reactions and 12 genes.
The model file names no subsystems; reactions are grouped by the subsystem or pathway that their identifiers have in BiGG, VMH, KEGG or MetaCyc, so a group may be only a fragment of its pathway.

reaction | equation | compartment | EC | gene rule | PMID
2-Methyl-3-oxopropanoate:NAD+ oxidoreductase (CoA-propanoylating) | NAD + CoA + 3-Oxo-2-methylpropanoate <=> NADH + CO2 + Propionyl-CoA | cytosol | 1.2.1.27 | Maq22A_RS31030 and Maq22A_RS05085 and Maq22A_RS24765 | -
Propanoate:CoA ligase (ADP-forming) | ATP + CoA + Propionate <=> ADP + Phosphate + Propionyl-CoA | cytosol | 6.2.1.13 | Maq22A_RS01940 and Maq22A_RS25405 and Maq22A_RS12930 and Maq22A_RS10285 and Maq22A_RS05495 | -
(2S,3R)-3-hydroxybutane-1,2,3-tricarboxylate pyruvate-lyase (succinate-forming) | Methylisocitrate <=> Pyruvate + Succinate | cytosol | 4.1.3.30 | Maq22A_RS32595 and Maq22A_RS32565 | -
ATP:propanoate adenylyltransferase | PPi + Propionyladenylate => ATP + Propionate | cytosol | 6.2.1.1, 6.2.1.17 | Maq22A_RS01940 and Maq22A_RS25405 and Maq22A_RS12930 and Maq22A_RS10285 and Maq22A_RS05495 | -
ATP:propanoate phosphotransferase | ATP + Propionate <=> ADP + Propionyl phosphate | cytosol | 2.7.2.1, 2.7.2.15 | Maq22A_RS23800 and Maq22A_RS29520 | -
Propionyladenylate:CoA propionyltransferase | CoA + Propionyladenylate => AMP + H+ + Propionyl-CoA | cytosol | 6.2.1.1, 6.2.1.17 | Maq22A_RS01940 and Maq22A_RS25405 and Maq22A_RS12930 and Maq22A_RS10285 and Maq22A_RS05495 | -